AGORA2 Streptococcus parauberis KCTC 11537: Squalene and cholesterol synthesis
Organism: Streptococcus parauberis KCTC 11537
6 reactions and 8 genes.

reaction | equation | compartment | EC | gene rule | PMID
HMGCOARxi: Hydroxymethylglutaryl CoA reductase (ir) | 2 H+ + Hydroxymethylglutaryl-CoA + 2 NADH => CoA + (R)-mevalonate + 2 NAD+ | cytosol | 1.1.1.88 | g.3766.peg.2050 | -
MEVK1c: Mevalonate Kinase (ATP) Cytosol | ATP + (R)-mevalonate => (R)-5-phosphonatomevalonate(3-) + ADP + H+ | cytosol | - | g.3766.peg.2120 or (g.3766.peg.973 or g.3766.peg.162) | -
PMEVKc: Phosphomevalonate Kinase, Cytosol | (R)-5-phosphonatomevalonate(3-) + ATP => (R)-5-Diphosphomevalonate + ADP | cytosol | - | g.3766.peg.2151 | -
DPMVDc: Diphosphomevalonate Decarboxylase, Cytosol | (R)-5-Diphosphomevalonate + ATP => ADP + CO2 + Isopentenyl diphosphate + phosphate | cytosol | - | g.3766.peg.2023 | -
IPDDI: Isopentenyl-Diphosphate D-Isomerase | Isopentenyl diphosphate <=> Dimethylallyl diphosphate | cytosol | 5.3.3.2 | g.3766.peg.2289 | -
HMGCOAS: Hydroxymethylglutaryl CoA synthase | CoA + H+ + Hydroxymethylglutaryl-CoA <=> Acetoacetyl-CoA + Acetyl-CoA + H2O | cytosol | 2.3.3.10 | g.3766.peg.2188 | -